Pathway: Nucleotide metabolism - Burkholderia sola
KEGG pathway bsoa01232
Organism: Burkholderia sola (Prokaryotes > Bacteria > Betaproteobacteria > Burkholderia)
Projected from a reference pathway through KEGG orthologs, so not all of it need apply to this organism.
Only part of this genome's gene assignments is listed here.
Class: Pathway map

[Adenine ribonucleotide biosynthesis, IMP => ADP,ATP (module M00049, complete in this genome)]
(1) IMP => N6-(1,2-Dicarboxyethyl)-AMP. Reaction R01135.
(2) N6-(1,2-Dicarboxyethyl)-AMP => AMP. N6-(1,2-Dicarboxyethyl)-AMP <=> Fumarate + AMP (R01083, EC 4.3.2.2). Catalysed by adenylosuccinate lyase: purB (ACVQKU_03205).
(3) AMP <=> ADP. Reaction R00127 or R00333.
(4) ADP <=> ATP. ATP + NDP <=> ADP + Nucleoside triphosphate (R00331, EC 2.7.4.6). Catalysed by nucleoside-diphosphate kinase: ndk (ACVQKU_09470).

[Deoxyribonucleotide biosynthesis, ADP/GDP/CDP/UDP => dATP/dGTP/dCTP/dUTP (module M00053, partly present)]
(1) ADP => dADP. Reaction R02017.
(2) dADP <=> dATP. ATP + dADP <=> ADP + dATP (R01137, EC 2.7.4.6). Catalysed by nucleoside-diphosphate kinase: ndk.
(3) New starting compound: GDP => dGDP. Reaction R02019.
(4) dGDP <=> dGTP. ATP + dGDP <=> ADP + dGTP (R01857, EC 2.7.4.6). Catalysed by nucleoside-diphosphate kinase: ndk.
(5) New starting compound: CDP => dCDP. Reaction R02024.
(6) dCDP <=> dCTP. ATP + dCDP <=> ADP + dCTP (R02326, EC 2.7.4.6). Catalysed by nucleoside-diphosphate kinase: ndk.
(7) New starting compound: UDP <=> dUDP. Reaction R02018.
(8) dUDP <=> dUTP. ATP + dUDP <=> ADP + dUTP (R02331, EC 2.7.4.6). Catalysed by nucleoside-diphosphate kinase: ndk.

[Pyrimidine deoxyribonucleotide biosynthesis, UDP => dTTP (module M00938, partly present)]
(1) UDP <=> dUDP. Reaction R02018.
(2) dUDP <=> dUTP. Reaction R02331 (ndk), as in step 8 of module M00053.
(3) dUTP => dUMP. dUTP + H2O <=> dUMP + Diphosphate (R02100, EC 3.6.1.23). Catalysed by dUTP diphosphatase: dut (ACVQKU_13235).
(4) dUMP => dTMP. Reaction R02101 or R06613.
(5) dTMP => dTDP. ATP + dTMP <=> ADP + dTDP (R02094, EC 2.7.4.9). Catalysed by dTMP kinase: tmk (ACVQKU_09865).
(6) dTDP <=> dTTP. ATP + dTDP <=> ADP + dTTP (R02093, EC 2.7.4.6). Catalysed by nucleoside-diphosphate kinase: ndk.

[Pyrimidine ribonucleotide biosynthesis, UMP => UDP/UTP,CDP/CTP (module M00052, partly present)]
(1) UMP <=> UDP. ATP + UMP <=> ADP + UDP (R00158, EC 2.7.4.22). Catalysed by uridylate kinase: pyrH (ACVQKU_10530).
(2) UDP <=> UTP. ATP + UDP <=> ADP + UTP (R00156, EC 2.7.4.6). Catalysed by nucleoside-diphosphate kinase: ndk.
(3) UTP => CTP. Reaction R00571 or R00573.
(4) CTP <=> CDP. ATP + CDP <=> ADP + CTP (R00570, EC 2.7.4.6). Catalysed by nucleoside-diphosphate kinase: ndk.

[Further reactions]
IMP => Inosine. IMP + H2O <=> Inosine + Orthophosphate (R01126, EC 3.1.3.5). Catalysed by 5'/3'-nucleotidase: surE (ACVQKU_09510).
AMP => Adenosine. AMP + H2O <=> Adenosine + Orthophosphate (R00183, EC 3.1.3.5). Catalysed by 5'/3'-nucleotidase: surE.
GDP <=> GTP. ATP + GDP <=> ADP + GTP (R00330, EC 2.7.4.6). Catalysed by nucleoside-diphosphate kinase: ndk.
GMP => Guanosine. GMP + H2O <=> Guanosine + Orthophosphate (R01227, EC 3.1.3.5). Catalysed by 5'/3'-nucleotidase: surE.
dGMP => Deoxyguanosine. dGMP + H2O <=> Deoxyguanosine + Orthophosphate (R01968, EC 3.1.3.5). Catalysed by 5'/3'-nucleotidase: surE.
Uracil => UMP. UMP + Diphosphate <=> Uracil + 5-Phospho-alpha-D-ribose 1-diphosphate (R00966, EC 2.4.2.9). Catalysed by uracil phosphoribosyltransferase: upp (ACVQKU_12005); pyrimidine operon attenuation protein / uracil phosphoribosyltransferase: pyrR (ACVQKU_04135).
UMP => Uridine. UMP + H2O <=> Uridine + Orthophosphate (R00963, EC 3.1.3.5). Catalysed by 5'/3'-nucleotidase: surE.
CMP => Cytidine. CMP + H2O <=> Cytidine + Orthophosphate (R00511, EC 3.1.3.5). Catalysed by 5'/3'-nucleotidase: surE.
CMP <=> CDP. ATP + CMP <=> ADP + CDP (R00512, EC 2.7.4.25). Catalysed by CMP/dCMP kinase: cmk (ACVQKU_05005).
dUMP => dUDP. ATP + dUMP <=> ADP + dUDP (R02098, EC 2.7.4.9). Catalysed by dTMP kinase: tmk.
dUMP => Deoxyuridine. dUMP + H2O <=> Deoxyuridine + Orthophosphate (R02102, EC 3.1.3.5). Catalysed by 5'/3'-nucleotidase: surE.
dCMP => Deoxycytidine. dCMP + H2O <=> Deoxycytidine + Orthophosphate (R01664, EC 3.1.3.5). Catalysed by 5'/3'-nucleotidase: surE.
dCMP <=> dCDP. ATP + dCMP <=> ADP + dCDP (R01665, EC 2.7.4.25). Catalysed by CMP/dCMP kinase: cmk.
dCTP => dUTP. dCTP + H2O <=> dUTP + Ammonia (R02325, EC 3.5.4.13). Catalysed by dCTP deaminase: dcd (ACVQKU_12810).
dTMP => Thymidine. dTMP + H2O <=> Thymidine + Orthophosphate (R01569, EC 3.1.3.5). Catalysed by 5'/3'-nucleotidase: surE.
Xanthosine 5'-phosphate => Xanthosine. Xanthosine 5'-phosphate + H2O <=> Xanthosine + Orthophosphate (R02719, EC 3.1.3.5). Catalysed by 5'/3'-nucleotidase: surE.
dIDP <=> dITP. ATP + dIDP <=> ADP + dITP (R03530, EC 2.7.4.6). Catalysed by nucleoside-diphosphate kinase: ndk.
2'-Deoxyinosine 5'-phosphate => Deoxyinosine. 2'-Deoxyinosine 5'-phosphate + H2O <=> Deoxyinosine + Orthophosphate (R12958, EC 3.1.3.5). Catalysed by 5'/3'-nucleotidase: surE.
IDP <=> ITP. ATP + IDP <=> ADP + ITP (R00722, EC 2.7.4.6). Catalysed by nucleoside-diphosphate kinase: ndk.
dAMP => Deoxyadenosine. dAMP + H2O <=> Deoxyadenosine + Orthophosphate (R02088, EC 3.1.3.5). Catalysed by 5'/3'-nucleotidase: surE.

[Modules complete in this genome]
Adenine ribonucleotide biosynthesis, IMP => ADP,ATP (M00049)
